AGORA2 Staphylococcus aureus subsp aureus ATCC BAA 39: Drug metabolism
Organism: Staphylococcus aureus subsp aureus ATCC BAA 39
7 reactions and 4 genes.

1. 5-aminosalicylic acid acetylation
   5-Aminosalicylic Acid (Mesalamine) [extracellular space] + Acetyl-CoA [cytosol] → N-Acetyl-5-Aminosalicylic Acid [extracellular space] + CoA [cytosol]
   Genes: 862516.3.773_49.peg

2. Glycerone Phosphate Phosphohydrolase (Fostamatinib)
   O2 [extracellular space] + R788 (Fostamatinib) [extracellular space] → CO2 [extracellular space] + H+ [cytosol] + phosphate [cytosol] + R406 [extracellular space]
   Genes: 862516.3.697.peg

3. Chloramphenicol Microbiota nitroreduction
   Chloramphenicol + H+ + NADPH ⇌ H2O + NADP+ + Nitrosochloramphenicol  (cytosol)
   Genes: 862516.3.568.peg

4. Clonazepam Microbiota nitroreduction
   Clonazepam + 3 H+ + 3 NADPH ⇌ 7-Aminoclonazepam + 2 H2O + 3 NADP+  (cytosol)
   Genes: 862516.3.568.peg

5. Cytidine Deaminase (Gemcitabine)
   Gemcitabine + H2O + H+ → 2,2-Difluorodeoxyuridine + Ammonium  (cytosol)
   Genes: 862516.3.1717.peg

6. 5-aminosalicylic acid acetylation
   Acetyl-CoA [cytosol] + Isoniazid [extracellular space] ⇌ N-Acetylisoniazid [extracellular space] + CoA [cytosol]
   Genes: 862516.3.773_49.peg

7. Nitrazepam Microbiota nitroreduction
   3 H+ + 3 NADPH + Nitrazepam, Benzalin, Neozepam ⇌ 7-Amino Nitrozepam + 2 H2O + 3 NADP+  (cytosol)
   Genes: 862516.3.568.peg

Genes: 862516.3.773_49.peg, 862516.3.697.peg, 862516.3.568.peg, 862516.3.1717.peg